De Novo Triacylglycerol Biosynthesis TG(20:0/22:5(7Z,10Z,13Z,16Z,19Z)/22:5(4Z,7Z,10Z,13Z,16Z)) (SMP0019448, PW020323)

Organism: Homo sapiens
Category: Metabolite Pathway / Metabolic

Steps
1. NADH + Dihydroxyacetone phosphate + Hydrogen Ion => NAD + Glycerol 3-phosphate; enzyme: Glycerol-3-phosphate dehydrogenase [NAD(+)], cytoplasmic (GPD1)
2. Eicosanoyl-CoA + Glycerol 3-phosphate => Coenzyme A + LPA(20:0/0:0); enzyme: Glycerol-3-phosphate acyltransferase 1, mitochondrial (GPAM)
3. Clupanodonoyl-CoA + LPA(20:0/0:0) => Coenzyme A + PA(20:0/22:5(7Z,10Z,13Z,16Z,19Z)); enzyme: 1-acyl-sn-glycerol-3-phosphate acyltransferase alpha (AGPAT1)
4. Water + PA(20:0/22:5(7Z,10Z,13Z,16Z,19Z)) => DG(20:0/22:5(7Z,10Z,13Z,16Z,19Z)/0:0) + Phosphate; enzyme: Phosphatidate phosphatase LPIN1 (LPIN1)
5. DG(20:0/22:5(7Z,10Z,13Z,16Z,19Z)/0:0) + Osbondoyl-CoA => Coenzyme A + TG(20:0/22:5(7Z,10Z,13Z,16Z,19Z)/22:5(4Z,7Z,10Z,13Z,16Z)); enzyme: Diacylglycerol O-acyltransferase 1 (DGAT1)

Linked pathways
Glycolysis via Dihydroxyacetone phosphate

Proteins
Glycerol-3-phosphate acyltransferase 1, mitochondrial (GPAM, Q9HCL2); Glycerol-3-phosphate dehydrogenase [NAD(+)], cytoplasmic (GPD1, P21695); 1-acyl-sn-glycerol-3-phosphate acyltransferase alpha (AGPAT1, Q99943); Diacylglycerol O-acyltransferase 1 (DGAT1, O75907); Phosphatidate phosphatase LPIN1 (LPIN1, Q14693)

Metabolites
Clupanodonoyl-CoA; Coenzyme A; DG(20:0/22:5(7Z,10Z,13Z,16Z,19Z)/0:0); Dihydroxyacetone phosphate; Eicosanoyl-CoA; Glycerol 3-phosphate; Hydrogen Ion; LPA(20:0/0:0); NAD; NADH; Osbondoyl-CoA; PA(20:0/22:5(7Z,10Z,13Z,16Z,19Z)); Phosphate; TG(20:0/22:5(7Z,10Z,13Z,16Z,19Z)/22:5(4Z,7Z,10Z,13Z,16Z)); Water

Description
A triglyceride (TG, triacylglycerol, TAG, or triacylglyceride) is an ester derived from glycerol and three fatty acids. Triglycerides are the main constituents of body fat in humans and other animals, as well as vegetable fat. They are also present in the blood to enable the bidirectional transference of adipose fat and blood glucose from the liver, and are a major component of human skin oils. (Wikipedia) De novo biosynthesis of triglycerides is also known as the phosphatidic acid pathway, and it is mainly associated with the liver and adipose tissue. All membrane-localized enzymes are coloured dark green in the image. First, dihydroxyacetone phosphate (or glycerone phosphate) from glycolysis is used by the cytosolic enzyme glycerol-3-phosphate dehydrogenase [NAD(+)] to synthesize sn-glycerol 3-phosphate. Second, the mitochondrial outer membrane enzyme glycerol-3-phosphate acyltransferase esterifies an acyl-group to the sn-1 position of sn-glycerol 3-phosphate to form 1-acyl-sn-glycerol 3-phosphate (lysophosphatidic acid or LPA). The next three steps are localized to the endoplasmic reticulum membrane. The enzyme 1-acyl-sn-glycerol-3-phosphate acyltransferase converts LPA into phosphatidic acid (1,2-diacyl-sn-glycerol 3-phosphate) by esterifying an acyl-group to the sn-2 position of the glycerol backbone. Next, magnesium-dependent phosphatidate phosphatase catalyzes the conversion of phosphatidic acid into diacylglycerol. Last, the enzyme diacylglycerol O-acyltransferase synthesizes triacylglycerol from diacylglycerol and a fatty acyl-CoA.

References
PMID 18238778, PMID 21873652, PMID 16214399, PMID 8944226, PMID 24549054, PMID 7772607, PMID 14702039, PMID 17974005